A KEGG organism pathway
Organism: Streptococcus pneumoniae CGSP14 (serotype 14) (Prokaryotes > Bacteria > Bacilli > Streptococcus)
Projected from a reference pathway through KEGG orthologs, so not all of it need apply to this organism.

## Reaction sequence 1
1) Ascorbate => L-Ascorbate 6-phosphate. Protein N(pi)-phospho-L-histidine + Ascorbate <=> Protein histidine + L-Ascorbate 6-phosphate (R07671, EC 2.7.1.194). Catalysed by ascorbate PTS system EIIA or EIIAB component: SPCG_2002; ascorbate PTS system EIIB component: SPCG_2003, SPCG_2099; ascorbate PTS system EIIC component: ulaA (SPCG_2004), ulaA (SPCG_2098).
2) L-Ascorbate 6-phosphate => 3-Dehydro-L-gulonate 6-phosphate. L-Ascorbate 6-phosphate + H2O <=> 3-Dehydro-L-gulonate 6-phosphate (R07677, EC 3.1.1.-). Catalysed by L-ascorbate 6-phosphate lactonase: SPCG_1996.
3) 3-Dehydro-L-gulonate 6-phosphate => L-Xylulose 5-phosphate. 3-Dehydro-L-gulonate 6-phosphate + H+ <=> L-Xylulose 5-phosphate + CO2 (R07125, EC 4.1.1.85). Catalysed by 3-dehydro-L-gulonate-6-phosphate decarboxylase: sgh (SPCG_2001).
4) L-Xylulose 5-phosphate => L-Ribulose 5-phosphate. L-Ribulose 5-phosphate <=> L-Xylulose 5-phosphate (R03244, EC 5.1.3.22). Catalysed by L-ribulose-5-phosphate 3-epimerase: SPCG_1999, SPCG_2000.
5) L-Ribulose 5-phosphate <=> D-Xylulose 5-phosphate (R05850, EC 5.1.3.4). Catalysed by L-ribulose-5-phosphate 4-epimerase: araD (SPCG_1998).

## Further reactions
- UDP-glucose => UDP-glucuronate. UDP-glucose + H2O + 2 NAD+ <=> UDP-glucuronate + 2 NADH + 2 H+ (R00286, EC 1.1.1.22). Catalysed by UDPglucose 6-dehydrogenase: ugd (SPCG_0142).

The pathway described above: Ascorbate and aldarate metabolism - Streptococcus pneumoniae CGSP14 (serotype 14)
KEGG pathway spw00053
Class: Metabolism > Carbohydrate metabolism

## Modules complete in this genome
- Ascorbate degradation, ascorbate => D-xylulose-5P (M00550)
